beta-Alanine Metabolism (PW685384)

Organism: Neisseria macacae ATCC 33926
Category: Metabolic
Propagated by homology from PW000896

Description:
Beta-Alanine metabolism starts as a product of aspartate metabolism. Aspartate is decarboxylated by aspartate 1-decarboxylase, releasing carbon dioxide and beta-alanine. Beta-Alanine is then metabolized through a pantothenate synthease resulting in pantothenic acid. Pantothenic acid then undergoes phosphorylation through an ATP-driven pantothenate kinase, resulting in D-4-phosphopantothenate. Pantothenate, vitamin B5, is a precursor for synthesis of 4'-phosphopantetheine moiety of coenzyme A and acyl carrier protein. Plants and microorganisms can synthesize pantothenate de novo, but animals must obtain it from diet. Enzymes of beta-alanine metabolism are targets for anti-microbial drugs.